Inositol phosphate metabolism in Propionibacterium freudenreichii subsp. shermanii (strain ATCC 9614 / CIP 103027 / CIRM-BIA1)
Subsystem of Path2Models BMID000000141126, a genome-scale metabolic model of Propionibacterium freudenreichii subsp. shermanii (strain ATCC 9614 / CIP 103027 / CIRM-BIA1). It holds 13 reactions and 10 genes.
The model assigns no subsystems; reactions are grouped by the KEGG pathway of their KEGG reaction, so a group may be only a fragment of its pathway. Arrows are two-way because the pipeline did not curate directions.

1. D-glyceraldehyde-3-phosphate aldose-ketose-isomerase, EC 5.3.1.1
   glycerone phosphate ⇌ D-glyceraldehyde 3-phosphate  (intracellular)
   Genes: PFREUD_15110 or PFREUD_22460

2. 1D-myo-inositol-3-phosphate lyase (isomerizing), EC 5.5.1.4
   beta-D-glucose 6-phosphate(2-) ⇌ 1D-myo-inositol 3-phosphate(2-)  (intracellular)
   Genes: PFREUD_19880

3. 1D-myo-Inositol 3-phosphate phosphohydrolase, EC 3.1.3.25
   H2O + 1D-myo-inositol 3-phosphate(2-) ⇌ myo-inositol + phosphate  (intracellular)
   Genes: PFREUD_02800

4. myo-Inositol:NAD+ 2-oxidoreductase, EC 1.1.1.18
   H(+) + NADH(2-) + 2,4,6/3,5-pentahydroxycyclohexanone ⇌ myo-inositol + NAD(+)  (intracellular)
   Genes: PFREUD_19030

5. 1D-myo-Inositol 4-phosphate phosphohydrolase, EC 3.1.3.25
   H2O + 1D-myo-inositol 4-phosphate(2-) ⇌ myo-inositol + phosphate  (intracellular)
   Genes: PFREUD_02800

6. 1D-myo-Inositol 1-phosphate phosphohydrolase, EC 3.1.3.25
   H2O + 1D-myo-inositol 1-phosphate(2-) ⇌ myo-inositol + phosphate  (intracellular)
   Genes: PFREUD_02800

7. 3-Oxopropanoate:NAD+ oxidoreductase (decarboxylating, CoA-acetylating), EC 1.2.1.-, 1.2.1.18, 1.2.1.27
   CoA + 3-oxopropanoate + NAD(+) ⇌ NADH(2-) + CO(2) + acetyl-CoA(4-)  (intracellular)
   Genes: PFREUD_19100

8. 3-Oxopropanoate:NADP+ oxidoreductase (decarboxylating, CoA-acetylating), EC 1.2.1.-, 1.2.1.18
   CO(2) + acetyl-CoA(4-) + NADPH ⇌ CoA + 3-oxopropanoate + NADP(+)  (intracellular)
   Genes: PFREUD_19100

9. D-chiro-inositol:NAD+ oxidoreductase, EC 1.1.1.18, 1.1.1.n6
   H(+) + NADH(2-) + 2D-2,3,5/4,6-pentahydroxycyclohexanone ⇌ 1D-chiro-inositol + NAD(+)  (intracellular)
   Genes: PFREUD_19030

10. 2,4,6/3,5-Pentahydroxycyclohexanone hydro-lyase, EC 4.2.1.44
   H(+) + 3D-3,5/4-trihydroxycyclohexane-1,2-dione + H2O ⇌ 2,4,6/3,5-pentahydroxycyclohexanone  (intracellular)
   Genes: PFREUD_19010

11. 3D-(3,5/4)-Trihydroxycyclohexane-1,2-dione acylhydrolase (decyclizing), EC 3.7.1.-, 3.7.1.n2
   H(+) + 3D-3,5/4-trihydroxycyclohexane-1,2-dione + H2O ⇌ H(+) + 5-deoxy-D-glucuronate  (intracellular)
   Genes: PFREUD_19090

12. 5-Deoxy-glucuranate isomerase, EC 5.3.1.-, 5.3.1.n1
   5-dehydro-2-deoxy-D-gluconate ⇌ 5-deoxy-D-glucuronate  (intracellular)
   Genes: PFREUD_19080

13. ATP:5-dehydro-2-deoxy-D-gluconate 6-phosphotransferase, EC 2.7.1.92
   H(+) + 6-phosphonato-5-dehydro-2-deoxy-D-gluconate(3-) + ADP ⇌ 5-dehydro-2-deoxy-D-gluconate + ATP  (intracellular)
   Genes: PFREUD_19060